Arginine and proline metabolism in Gardnerella vaginalis
Subsystem of 2702.463 (emmamglass/bacterialvaginosis_interactions), a genome-scale metabolic model of Gardnerella vaginalis. It holds 13 reactions and 10 genes.
The model file names no subsystems; reactions are grouped by the subsystem or pathway that their identifiers have in BiGG, VMH, KEGG or MetaCyc, so a group may be only a fragment of its pathway.
Identifiers like lagg:B0E33_10030 are KEGG genes, often of other species, which seem to stand in for this genome's matching genes.

1. 4-Guanidinobutanamide amidohydrolase (rxn38142_c), EC 3.5.1.4
   4-Guanidinobutanamide + H2O => 4-Guanidinobutanoate + NH3  (cytosol)
   Genes: lagg:B0E33_10030

2. L-Ornithine Ammonia-Lyase (Cyclizing; L-Proline-Forming) (rxn00471_c), EC 4.3.1.12
   Ornithine => L-Proline + NH3  (cytosol)
   Genes: car:cauri_1343

3. Proline Racemase (rxn00933_c), EC 5.1.1.4
   L-Proline => D-Proline  (cytosol)
   Genes: hdi:HDIA_0807

4. 1-pyrroline-5-carboxylate reductase (rxn38909_c), EC 1.5.1.2
   NADP + L-Proline <=> 1-Pyrroline-5-carboxylate + NADPH + 2 H+  (cytosol)
   Genes: gvg:HMPREF0421_20704

5. 1-pyrroline-5-carboxylate reductase (rxn38910_c), EC 1.5.1.2
   NAD + L-Proline <=> NADH + 2 H+ + 1-Pyrroline-5-carboxylate  (cytosol)
   Genes: gvg:HMPREF0421_20704

6. rxn05124 (rxn05124_c), EC 1.4.3.-, 1.4.3.M3
   gamma-L-Glutamylputrescine + H2O + O2 => gamma-glutamyl-gamma-butyraldehyde + H2O2 + NH3  (cytosol)
   Genes: bac:BamMC406_5161

7. Acetyl-Coa:Putrescine N-Acetyltransferase (rxn00855_c), EC 2.3.1.57
   Putrescine + Acetyl-CoA => N-Acetylputrescine + CoA + H+  (cytosol)
   Genes: frf:LO80_03075

8. HPROa (rxn30397_c), EC 1.5.1.2
   trans-4-Hydroxy-L-proline + NAD <=> 3-Hydroxy-L-1-pyrroline-5-carboxylate + NADH + 2 H+  (cytosol)
   Genes: gvg:HMPREF0421_20704

9. L-hydroxyproline dehydrogenase (NADP) (rxn30398_c), EC 1.5.1.2
   NADP + trans-4-Hydroxy-L-proline <=> NADPH + 2 H+ + 3-Hydroxy-L-1-pyrroline-5-carboxylate  (cytosol)
   Genes: gvg:HMPREF0421_20704

10. L-erythro-4-Hydroxyglutamate:2-oxoglutarate aminotransferase (rxn32253_c), EC 2.6.1.1, 2.6.1.23
   (2S,4R)-2-amino-4-hydroxypentanedioate + 2-Oxoglutarate <=> (2R)-2-hydroxy-4-oxopentanedioate + L-Glutamate  (cytosol)
   Genes: gvh:HMPREF9231_1230

11. ATP-L-glutamate 5-phosphotransferase (rxn38123_c), EC 2.7.2.11
   ATP + L-Glutamate <=> L-Glutamyl 5-phosphate + ADP  (cytosol)
   Genes: gvh:HMPREF9231_1231

12. Glutamate-5-Semialdehyde Dehydrogenase, Glyoxysome (rxn34567_c), EC 1.2.1.41
   NADPH + H+ + L-Glutamyl 5-phosphate => L-Glutamate5-semialdehyde + NADP + Phosphate  (cytosol)
   Genes: gvh:HMPREF9231_0705

13. Amino-Acid N-Acetyltransferase (rxn33610_c), EC 2.3.1.1
   Acetyl-CoA + L-Glutamate => N-Acetyl-L-glutamate + CoA + H+  (cytosol)
   Genes: cig:E7741_00380